Pseudomonas aeruginosa NCGM2 S1 (Bhagyasri20/ScRNA_seq): Transport, Inner Membrane
Organism: Pseudomonas aeruginosa
81 reactions.
The model file names no subsystems; reactions are grouped by the subsystem or pathway that their identifiers have in BiGG, VMH, KEGG or MetaCyc, so a group may be only a fragment of its pathway.

reaction | equation | compartment | EC | gene rule | PMID
ACALDtpp: Acetaldehyde Reversible Transport, periplasmatic | Acetaldehyde [periplasm] <=> Acetaldehyde [cytosol] | several | - | - | -
ADOCBLabcpp: Adenosylcobalamin transport via ABC system, periplasmatic | Adenosylcobalamin [periplasm] + ATP-energy [cytosol] + Water [cytosol] => Adenosylcobalamin [cytosol] + ADP [cytosol] + Proton [cytosol] + Hydrogenphosphate [cytosol] | several | - | - | -
ASPabcpp: L-aspartate transport via ABC system, periplasmatic | L-aspartate [periplasm] + ATP-energy [cytosol] + Water [cytosol] => ADP [cytosol] + L-aspartate [cytosol] + Proton [cytosol] + Hydrogenphosphate [cytosol] | several | 3.6.3.21 | - | -
CBL1abcpp: Cob(1)alamin transport via ABC system, periplasmatic | ATP-energy [cytosol] + Cob(I)alamin [periplasm] + Water [cytosol] => ADP [cytosol] + Cob(I)alamin [cytosol] + Proton [cytosol] + Hydrogenphosphate [cytosol] | several | 3.6.3.33 | - | -
CGLYabcpp: L-cysteinylglycine transport via ABC system, periplasmatic | ATP-energy [cytosol] + L-cysteinylglycine [periplasm] + Water [cytosol] => ADP [cytosol] + L-cysteinylglycine [cytosol] + Proton [cytosol] + Hydrogenphosphate [cytosol] | several | - | - | -
CO2tpp: CO2 Transporter via Diffusion, periplasmatic | Carbon dioxide [periplasm] <=> Carbon dioxide [cytosol] | several | - | - | -
D_LACt2pp: D-Lactate Transport via Proton Symport, periplasmatic | Proton [periplasm] + D-lactate [periplasm] <=> Proton [cytosol] + D-lactate [cytosol] | several | - | - | -
ETOHt2rpp: Ethanol reversible transport via proton symport, periplasmatic | Ethanol [periplasm] + Proton [periplasm] <=> Ethanol [cytosol] + Proton [cytosol] | several | - | - | -
GLUabcpp: L-glutamate transport via ABC system, periplasmatic | ATP-energy [cytosol] + L-glutamate [periplasm] + Water [cytosol] => ADP [cytosol] + L-glutamate [cytosol] + Proton [cytosol] + Hydrogenphosphate [cytosol] | several | 3.6.3.21 | - | -
GLUt2rpp: L-glutamate transport via proton symport, reversible, periplasmatic | L-glutamate [periplasm] + Proton [periplasm] <=> L-glutamate [cytosol] + Proton [cytosol] | several | - | - | -
GLYBabcpp: Glycine betaine transport via ABC system, periplasmatic | ATP-energy [cytosol] + Glycine betaine [periplasm] + Water [cytosol] => ADP [cytosol] + Glycine betaine [cytosol] + Proton [cytosol] + Hydrogenphosphate [cytosol] | several | - | - | -
H2Otpp: H2O Transport via Diffusion, periplasmatic | Water [periplasm] <=> Water [cytosol] | several | - | - | -
ILEabcpp: L-isoleucine transport via ABC system, periplasmatic | ATP-energy [cytosol] + Water [cytosol] + L-isoleucine [periplasm] => ADP [cytosol] + Proton [cytosol] + L-isoleucine [cytosol] + Hydrogenphosphate [cytosol] | several | - | - | -
ILEt2rpp: L-isoleucine reversible transport via proton symport, periplasmatic | Proton [periplasm] + L-isoleucine [periplasm] <=> Proton [cytosol] + L-isoleucine [cytosol] | several | - | - | -
LEUabcpp: L-leucine transport via ABC system, periplasmatic | ATP-energy [cytosol] + Water [cytosol] + L-leucine [periplasm] => ADP [cytosol] + Proton [cytosol] + L-leucine [cytosol] + Hydrogenphosphate [cytosol] | several | - | - | -
LEUt2rpp: L-leucine reversible transport via proton symport, periplasmatic | Proton [periplasm] + L-leucine [periplasm] <=> Proton [cytosol] + L-leucine [cytosol] | several | - | - | -
L_LACt2rpp: L-Lactate Reversible Transport via Proton Symport, periplasmatic | Proton [periplasm] + L-lactate [periplasm] <=> Proton [cytosol] + L-lactate [cytosol] | several | - | - | -
METDabcpp: D-methionine transport via ABC system, periplasmatic | ATP-energy [cytosol] + Water [cytosol] + D-Methionine [periplasm] => ADP [cytosol] + Proton [cytosol] + D-Methionine [cytosol] + Hydrogenphosphate [cytosol] | several | - | - | -
METSOX1abcpp: L-methionine S-oxide transport via ABC system, periplasmatic | ATP-energy [cytosol] + Water [cytosol] + L-Methionine Sulfoxide [periplasm] => ADP [cytosol] + Proton [cytosol] + L-Methionine Sulfoxide [cytosol] + Hydrogenphosphate [cytosol] | several | - | - | -
METSOX2abcpp: L-methionine R-oxide transport via ABC system, periplasmatic | ATP-energy [cytosol] + Water [cytosol] + L-methionine-R-sulfoxide [periplasm] => ADP [cytosol] + Proton [cytosol] + L-methionine-R-sulfoxide [cytosol] + Hydrogenphosphate [cytosol] | several | - | - | -
METabcpp: L-methionine transport via ABC system, periplasmatic | ATP-energy [cytosol] + Water [cytosol] + L-methionine [periplasm] => ADP [cytosol] + Proton [cytosol] + L-methionine [cytosol] + Hydrogenphosphate [cytosol] | several | - | - | -
NO3t2pp: Nitrate transport in via proton symport, periplasmatic | Proton [periplasm] + Nitrate [periplasm] => Proton [cytosol] + Nitrate [cytosol] | several | - | - | -
PROabcpp: L-proline transport via ABC system, periplasmatic | ATP-energy [cytosol] + Water [cytosol] + L-proline [periplasm] => ADP [cytosol] + Proton [cytosol] + Hydrogenphosphate [cytosol] + L-proline [cytosol] | several | - | - | -
PROt2rpp: L-Proline Reversible Transport via Proton Symport, periplasmatic | Proton [periplasm] + L-proline [periplasm] <=> Proton [cytosol] + L-proline [cytosol] | several | - | - | -
PROt4pp: Na+/Proline-L Symporter, periplasmatic | Sodium [periplasm] + L-proline [periplasm] => Sodium [cytosol] + L-proline [cytosol] | several | - | - | -
PTRCabcpp: Putrescine-ABC transport, periplasmatic | ATP-energy [cytosol] + Water [cytosol] + Putrescine [periplasm] => ADP [cytosol] + Proton [cytosol] + Hydrogenphosphate [cytosol] + Putrescine [cytosol] | several | 3.6.3.31 | - | -
SERt2rpp: L-serine reversible transport via proton symport, periplasmatic | Proton [periplasm] + L-serine [periplasm] <=> Proton [cytosol] + L-serine [cytosol] | several | - | - | -
SPMDabcpp: Spermidine transport via ABC system, periplasmatic | ATP-energy [cytosol] + Water [cytosol] + Spermidine [periplasm] => ADP [cytosol] + Proton [cytosol] + Hydrogenphosphate [cytosol] + Spermidine [cytosol] | several | 3.6.3.31 | - | -
TYRt2rpp: L-tyrosine reversible transport via proton symport, periplasmatic | Proton [periplasm] + L-tyrosine [periplasm] <=> Proton [cytosol] + L-tyrosine [cytosol] | several | - | - | -
VALabcpp: L-valine transport via ABC system, periplasmatic | ATP-energy [cytosol] + Water [cytosol] + L-valine [periplasm] => ADP [cytosol] + Proton [cytosol] + Hydrogenphosphate [cytosol] + L-valine [cytosol] | several | - | - | -
VALt2rpp: L-valine reversible transport via proton symport, periplasmatic | Proton [periplasm] + L-valine [periplasm] <=> Proton [cytosol] + L-valine [cytosol] | several | - | - | -
ZN2t4pp: ZN2t4, periplasmatic | Proton [periplasm] + Potassium [periplasm] + Zinc [cytosol] <=> Proton [cytosol] + Potassium [cytosol] + Zinc [periplasm] | several | - | - | -
ACACt2pp: Acetoacetate Transport via Proton Symport, periplasmatic | Acetoacetate [periplasm] + Proton [periplasm] <=> Acetoacetate [cytosol] + Proton [cytosol] | several | - | - | -
ACGAptspp: N-Acetyl-D-glucosamine transport via PEP:Pyr PTS, periplasmatic | N-acetyl-D-glucosamine [periplasm] + Phosphoenolpyruvate [cytosol] => N-acetyl-D-glucosamine 6-phosphate(2-) [cytosol] + Pyruvate [cytosol] | several | - | - | -
PYRt2rpp: Transport of Pyruvate Reversible via Proton Symport, periplasmatic | Proton [periplasm] + Pyruvate [periplasm] <=> Proton [cytosol] + Pyruvate [cytosol] | several | - | - | -
ARBTptspp: Arbutin transport via PEP:Pyr PTS, periplasmatic | Arbutin [periplasm] + Phosphoenolpyruvate [cytosol] => Arbutin 6-phosphate [cytosol] + Pyruvate [cytosol] | several | - | - | -
BUTSO3abcpp: Butanesulfonate transport via ABC system, periplasmatic | ATP-energy [cytosol] + Butanesulfonate [periplasm] + Water [cytosol] => ADP [cytosol] + Butanesulfonate [cytosol] + Proton [cytosol] + Hydrogenphosphate [cytosol] | several | - | - | -
ETHSO3abcpp: Ethanesulfonate transport via ABC system, periplasmatic | ATP-energy [cytosol] + Ethanesulfonate [periplasm] + Water [cytosol] => ADP [cytosol] + Ethanesulfonate [cytosol] + Proton [cytosol] + Hydrogenphosphate [cytosol] | several | - | - | -
FRUptspp: D-fructose transport via PEP:Pyr PTS, periplasmatic | D-Fructose [periplasm] + Phosphoenolpyruvate [cytosol] => D-Fructose 1-phosphate [cytosol] + Pyruvate [cytosol] | several | - | - | -
GALTptspp: Galactitol transport via PEP:Pyr PTS, periplasmatic | Galactitol [periplasm] + Phosphoenolpyruvate [cytosol] => Galactitol 1-phosphate [cytosol] + Pyruvate [cytosol] | several | - | - | -
GAMptspp: D-glucosamine transport via PEP:Pyr PTS, periplasmatic | D-Glucosamine [periplasm] + Phosphoenolpyruvate [cytosol] => D-Glucosamine 6-phosphate [cytosol] + Pyruvate [cytosol] | several | - | - | -
GLCptspp: D-glucose transport via PEP:Pyr PTS, periplasmatic | D-glucose [periplasm] + Phosphoenolpyruvate [cytosol] => D-Glucose 6-phosphate [cytosol] + Pyruvate [cytosol] | several | - | - | -
GLYCtpp: Glycerol Transport via Channel, periplasmatic | Glycerol [cytosol] <=> Glycerol [periplasm] | several | - | - | -
HKtpp: H+/K+ Gastric/Non-Gastric P-ATPase And ABC ATPase, periplasmatic | ATP-energy [cytosol] + Water [cytosol] + Potassium [periplasm] => ADP [cytosol] + Proton [periplasm] + Potassium [cytosol] + Hydrogenphosphate [cytosol] | several | 3.6.3.10, 3.6.3.12 | - | -
ISETACabcpp: Isethionate transport via ABC system, periplasmatic | ATP-energy [cytosol] + Water [cytosol] + Isethionic acid [periplasm] => ADP [cytosol] + Proton [cytosol] + Isethionic acid [cytosol] + Hydrogenphosphate [cytosol] | several | - | - | -
LCYSTabcpp: L-cysteate transport via ABC system, periplasmatic | L-cysteate(1-) [periplasm] + ATP-energy [cytosol] + Water [cytosol] => L-cysteate(1-) [cytosol] + ADP [cytosol] + Proton [cytosol] + Hydrogenphosphate [cytosol] | several | - | - | -
MALTptspp: Maltose transport via PEP:Pyr PTS, periplasmatic | Maltose [periplasm] + Phosphoenolpyruvate [cytosol] => Maltose 6-phosphate [cytosol] + Pyruvate [cytosol] | several | - | - | -
MANptspp: D-mannose transport via PEP:Pyr PTS, periplasmatic | D-Mannose [periplasm] + Phosphoenolpyruvate [cytosol] => D-Mannose 6-phosphate [cytosol] + Pyruvate [cytosol] | several | - | - | -
MNLptspp: Mannitol transport via PEP:Pyr PTS, periplasmatic | D-Mannitol [periplasm] + Phosphoenolpyruvate [cytosol] => D-Mannitol 1-phosphate [cytosol] + Pyruvate [cytosol] | several | - | - | -
MNt2pp: Manganese transport in via proton symport, periplasmatic | Proton [periplasm] + Mn2+ [periplasm] => Proton [cytosol] + Mn2+ [cytosol] | several | - | - | -
MSO3abcpp: Methanesulfonate transport via ABC system (periplasm), periplasmatic | ATP-energy [cytosol] + Water [cytosol] + Methanesulfonate [periplasm] => ADP [cytosol] + Proton [cytosol] + Methanesulfonate [cytosol] + Hydrogenphosphate [cytosol] | several | - | - | -
NO3abcpp: Nitrate transport via ABC system, periplasmatic | ATP-energy [cytosol] + Water [cytosol] + Nitrate [periplasm] => ADP [cytosol] + Proton [cytosol] + Nitrate [cytosol] + Hydrogenphosphate [cytosol] | several | 3.6.3.26 | - | -
RIBabcpp: D-ribose transport via ABC system, periplasmatic | ATP-energy [cytosol] + Water [cytosol] + D-ribose [periplasm] => ADP [cytosol] + Proton [cytosol] + Hydrogenphosphate [cytosol] + D-ribose [cytosol] | several | 3.6.3.17 | - | -
SALCptspp: Salicin transport via PEP:Pyr PTS, periplasmatic | Phosphoenolpyruvate [cytosol] + Salicin [periplasm] => Pyruvate [cytosol] + Salicin 6-phosphate [cytosol] | several | - | - | -
SBTptspp: D sorbitol transport via PEPPyr PTS, periplasmatic | Phosphoenolpyruvate [cytosol] + D-glucitol [periplasm] => Pyruvate [cytosol] + D-Sorbitol 6-phosphate [cytosol] | several | - | - | -
SUCptspp: Sucrose transport via PEP:Pyr PTS, periplasmatic | Phosphoenolpyruvate [cytosol] + Sucrose [periplasm] => Pyruvate [cytosol] + Sucrose 6-phosphate [cytosol] | several | - | - | -
SULFACabcpp: Sulfoacetate transport via ABC system, periplasmatic | ATP-energy [cytosol] + Water [cytosol] + Sulfoacetate [periplasm] => ADP [cytosol] + Proton [cytosol] + Hydrogenphosphate [cytosol] + Sulfoacetate [cytosol] | several | - | - | -
TAURabcpp: Taurine transport via ABC system, periplasmatic | ATP-energy [cytosol] + Water [cytosol] + Taurine [periplasm] => ADP [cytosol] + Proton [cytosol] + Hydrogenphosphate [cytosol] + Taurine [cytosol] | several | 3.6.3.36 | - | -
TREptspp: Trehalose transport via PEP:Pyr PTS, periplasmatic | Phosphoenolpyruvate [cytosol] + Trehalose [periplasm] => Pyruvate [cytosol] + Alpha,alpha-Trehalose 6-phosphate [cytosol] | several | 2.7.1.69 | - | -
TRPt2rpp: L-tryptophan reversible transport via proton symport, periplasmatic | Proton [periplasm] + L-tryptophan [periplasm] <=> Proton [cytosol] + L-tryptophan [cytosol] | several | - | - | -
ALLTNt2rpp: Allatoin transport in via proton symport, periplasmatic | Allantoin [periplasm] + Proton [periplasm] <=> Allantoin [cytosol] + Proton [cytosol] | several | - | - | -
CSNt2pp: Cytosine transport in via proton symport, periplasmatic | Cytosine [periplasm] + Proton [periplasm] => Cytosine [cytosol] + Proton [cytosol] | several | - | - | -
GLCNt2rpp: D-gluconate transport via proton symport, reversible, periplasmatic | D-gluconate [periplasm] + Proton [periplasm] <=> D-gluconate [cytosol] + Proton [cytosol] | several | - | - | -
THMabcpp: Thiamine transport via ABC system, periplasmatic | ATP-energy [cytosol] + Water [cytosol] + Thiamin [periplasm] => ADP [cytosol] + Proton [cytosol] + Hydrogenphosphate [cytosol] + Thiamin [cytosol] | several | - | - | -
URAt2pp: Uracil transport in via proton symport, periplasmatic | Proton [periplasm] + Uracil [periplasm] => Proton [cytosol] + Uracil [cytosol] | several | - | - | -
XANt2pp: Xanthine transport in via proton symport, periplasmatic | Proton [periplasm] + Xanthine [periplasm] => Proton [cytosol] + Xanthine [cytosol] | several | - | - | -
ASNt2rpp: L-asparagine reversible transport via proton symport, periplasmatic | L-asparagine [periplasm] + Proton [periplasm] <=> L-asparagine [cytosol] + Proton [cytosol] | several | - | - | -
PNTOt4pp: Pantothenate sodium symporter, periplasmatic | Sodium [periplasm] + (R)-Pantothenate [periplasm] => Sodium [cytosol] + (R)-Pantothenate [cytosol] | several | - | - | -
ALAt2pp: L-alanine transport in via proton symport, periplasmatic | L-alanine [periplasm] + Proton [periplasm] => L-alanine [cytosol] + Proton [cytosol] | several | - | - | -
ARGt2pp: L arginine transport in via proton symport, periplasmatic | L-arginine [periplasm] + Proton [periplasm] => L-arginine [cytosol] + Proton [cytosol] | several | - | - | -
HISabcpp: L-histidine transport via ABC system, periplasmatic | ATP-energy [cytosol] + Water [cytosol] + L-histidine [periplasm] => ADP [cytosol] + Proton [cytosol] + L-histidine [cytosol] + Hydrogenphosphate [cytosol] | several | 3.6.3.21 | - | -
GALURt2rpp: Galacturonate transport in via proton symport, periplasmatic | D-Galacturonate [cytosol] + Proton [cytosol] <=> D-Galacturonate [periplasm] + Proton [periplasm] | several | - | - | -
GLCURt2rpp: Glucuronate transport in via proton symport, periplasmatic | D-glucuronate [periplasm] + Proton [periplasm] <=> D-glucuronate [cytosol] + Proton [cytosol] | several | - | - | -
CYNTt2pp: Cyanate transport via proton symport, periplasmatic | Cyanate [periplasm] + Proton [periplasm] => Cyanate [cytosol] + Proton [cytosol] | several | - | - | -
FUMt2_2pp: Fumarate transport via proton symport (2 H), periplasmatic | Fumarate [periplasm] + 2 Proton [periplasm] => Fumarate [cytosol] + 2 Proton [cytosol] | several | - | - | -
MALt2_2pp: Malate transport via proton symport (2 H), periplasmatic | 2 Proton [periplasm] + (S)-Malate [periplasm] => 2 Proton [cytosol] + (S)-Malate [cytosol] | several | - | - | -
SUCCt2_2pp: Succinate transport via proton symport (2 H), periplasmatic | 2 Proton [periplasm] + Succinate [periplasm] => 2 Proton [cytosol] + Succinate [cytosol] | several | - | - | -
ETHAt2pp: Ethanolamine transport in via proton symport, periplasmatic | Ethanolamine [periplasm] + Proton [periplasm] => Ethanolamine [cytosol] + Proton [cytosol] | several | - | - | -
UREAtpp: Urea Transport via Facilitate Diffusion, periplasmatic | Urea [periplasm] <=> Urea [cytosol] | several | - | - | -
LYSt3pp: L-lysine transport out via proton antiport (cytoplasm to extracellular), periplasmatic | Proton [periplasm] + L-lysine [cytosol] => Proton [cytosol] + L-lysine [periplasm] | several | - | - | -
CADVtpp: Lysine/Cadaverine antiporter, periplasmatic | 1,5-Diaminopentane [cytosol] + Proton [periplasm] + L-lysine [periplasm] <=> 1,5-Diaminopentane [periplasm] + Proton [cytosol] + L-lysine [cytosol] | several | - | - | -